Lysine degradation in Mycobacterium tuberculosis (strain CCDC5180)
Subsystem of Path2Models BMID000000142136, a genome-scale metabolic model of Mycobacterium tuberculosis (strain CCDC5180). It holds 5 reactions and 35 genes.
The model assigns no subsystems; reactions are grouped by the KEGG pathway of their KEGG reaction, so a group may be only a fragment of its pathway. Arrows are two-way because the pipeline did not curate directions.

1. (S)-3-Hydroxybutanoyl-CoA:NAD+ oxidoreductase, EC 1.1.1.157, 1.1.1.211, 1.1.1.35
   H(+) + NADH(2-) + acetoacetyl-CoA(4-) <-> (S)-3-hydroxybutanoyl-CoA(4-) + NAD(+)  (intracellular)
   Genes: CCDC5180_0788 or CCDC5180_0432 or CCDC5180_1575

2. (S)-3-Hydroxybutanoyl-CoA hydro-lyase, EC 4.2.1.-, 4.2.1.116, 4.2.1.17, 4.2.1.55
   H2O + crotonoyl-CoA(4-) <-> (S)-3-hydroxybutanoyl-CoA(4-)  (intracellular)
   Genes: CCDC5180_0205 or CCDC5180_0422 or CCDC5180_0582 or CCDC5180_0616 or CCDC5180_0618 or CCDC5180_0788 or CCDC5180_0828 or CCDC5180_0887 or CCDC5180_0980 or CCDC5180_0981 or CCDC5180_1047 or CCDC5180_1048 or CCDC5180_1360 or CCDC5180_1765 or CCDC5180_2263 or CCDC5180_2432 or CCDC5180_2560 or CCDC5180_2761 or CCDC5180_3075 or CCDC5180_3209 or CCDC5180_3243 or CCDC5180_3452

3. Acetyl-CoA:acetyl-CoA C-acetyltransferase, EC 2.3.1.16, 2.3.1.9
   CoA + acetoacetyl-CoA(4-) <-> 2 acetyl-CoA(4-)  (intracellular)
   Genes: CCDC5180_0225 or CCDC5180_0787 or CCDC5180_0836 or CCDC5180_0984 or CCDC5180_1217 or CCDC5180_1702 or CCDC5180_3216 or CCDC5180_3239 or CCDC5180_3249

4. Glutaryl-CoA:(acceptor) 2,3-oxidoreductase (decarboxylating), EC 1.3.8.6, 1.3.99.7
   CO(2) + crotonoyl-CoA(4-) + a reduced electron-transfer flavoprotein <-> Electron-transferring flavoprotein + glutaryl-CoA(5-)  (intracellular)
   Genes: CCDC5180_0370

5. Glutaryl-CoA:dihydrolipoamide S-succinyltransferase, EC 2.3.1.61
   dihydrolipoylprotein + glutaryl-CoA(5-) <-> CoA + [Dihydrolipoyllysine-residue succinyltransferase] S-glutaryldihydrolipoyllysine  (intracellular)
   Genes: CCDC5180_2023